One subsystem of model_modified (SysBioChalmers/EnzymeConstrained_humanModels), a genome-scale metabolic model of Homo sapiens: 15 reactions and 13 genes.

reaction | equation | compartment | EC | gene rule | PMID
HMR_2441 | 13(S)-HPODE + H+ + NADPH => 13(S)-HODE + H2O + NADP+ | cytosol | 1.11.1.9 | GPX7 or PRDX6 or GPX8 or GPX4 or GPX3 or GPX1 | -
HMR_2455 | H+ + linoleate + NADPH + O2 => 9(10)-EpOME + H2O + NADP+ | cytosol | 1.14.14.1 | CYP2J2 or CYP2U1 or CYP2S1 or CYP4F11 | -
HMR_2459 | 9(10)-EpOME + H2O <=> 9,10-hydroxyoctadec-12(Z)-enoate | cytosol | 3.3.2.9, 3.3.2.10 | EPHX2 or EPHX1 | 10933884
HMR_2463 | 10-hydroxy-octadec-(12Z)-enoate-9-beta-D-glucuronide + H+ + UDP <=> 9,10-hydroxyoctadec-12(Z)-enoate + UDP-glucuronate | cytosol | 2.4.1.17 | UGT2B7 | 10933884
HMR_2467 | 12,13-hydroxyoctadec-9(z)-enoate + UDP-glucuronate <=> 12-hydroxy-13-O-D-glucuronoside-octadec-(9Z)-enoate + H+ + UDP | cytosol | 2.4.1.17 | UGT2B7 | 10933884
HMR_2469 | 12,13-hydroxyoctadec-9(z)-enoate + UDP-glucuronate <=> 12-O-D-glucuronoside-13-hydroxyoctadec-(9Z)-enoate + H+ + UDP | cytosol | 2.4.1.17 | UGT2B7 | 10933884
HMR_2456 | H+ + linoleate + NADPH + O2 => 9(10)-EpOME + H2O + NADP+ | endoplasmic reticulum | 1.14.14.1 | CYP2J2 or CYP2U1 or CYP2S1 or CYP4F11 | -
HMR_2460 | 9(10)-EpOME + H2O <=> 9,10-hydroxyoctadec-12(Z)-enoate | endoplasmic reticulum | 3.3.2.9, 3.3.2.10 | EPHX2 or EPHX1 | 10933884
HMR_2464 | 9,10-hydroxyoctadec-12(Z)-enoate + UDP-glucuronate => 10-hydroxy-octadec-(12Z)-enoate-9-beta-D-glucuronide + H+ + UDP | endoplasmic reticulum | 2.4.1.17 | UGT2B7 | 10933884
Unspecific Monooxygenase | H+ + linoleate + NADPH + O2 => 12(13)-EpOME + H2O + NADP+ | cytosol | 1.14.14.1 | CYP2J2 or CYP2U1 or CYP2S1 or CYP4F11 | -
HMR_2465 | 12(13)-EpOME + H2O <=> 12,13-hydroxyoctadec-9(z)-enoate | cytosol | 3.3.2.9, 3.3.2.10 | EPHX2 or EPHX1 | 10933884
HMR_2458 | H+ + linoleate + NADPH + O2 => 12(13)-EpOME + H2O + NADP+ | endoplasmic reticulum | 1.14.14.1 | CYP2J2 or CYP2U1 or CYP2S1 or CYP4F11 | -
HMR_2466 | 12(13)-EpOME + H2O <=> 12,13-hydroxyoctadec-9(z)-enoate | endoplasmic reticulum | 3.3.2.9, 3.3.2.10 | EPHX2 or EPHX1 | 10933884
HMR_2468 | 12,13-hydroxyoctadec-9(z)-enoate + UDP-glucuronate => 12-hydroxy-13-O-D-glucuronoside-octadec-(9Z)-enoate + H+ + UDP | endoplasmic reticulum | 2.4.1.17 | UGT2B7 | 10933884
HMR_2470 | 12,13-hydroxyoctadec-9(z)-enoate + UDP-glucuronate => 12-O-D-glucuronoside-13-hydroxyoctadec-(9Z)-enoate + H+ + UDP | endoplasmic reticulum | 2.4.1.17 | UGT2B7 | 10933884

Genes: GPX7, PRDX6, GPX8, GPX4, GPX3, GPX1, CYP2J2, CYP2U1, CYP2S1, CYP4F11, EPHX2, EPHX1, UGT2B7

Subsystem: Linoleate metabolism